Phospholipid Biosynthesis CL(14:0/18:1(9Z)/19:0cycw7/14:0) (SMP0620194)

Organism: Escherichia coli (strain SMS-3-5 / SECEC)
Category: Metabolite Pathway / Metabolic
Propagated by homology from SMP0001065

Description:
Phospholipids are membrane components in E. coli. The major phospholipids of E. coli are phosphatidylethanolamine, phosphatidylglycerol, and cardiolipin. All phospholipids contain sn-glycerol-3-phosphate esterified with fatty acids at the sn-1 and sn-2 positions. The reaction starts from a glycerone phosphate (dihydroxyacetone phosphate) produced in glycolysis. The glycerone phosphate is transformed into an sn-glycerol 3-phosphate (glycerol 3 phosphate) by NADPH-driven glycerol-3-phosphate dehydrogenase. sn-Glycerol 3-phosphate is transformed to a 1-acyl-sn-glycerol 3-phosphate (lysophosphatidic acid). This can be achieved by an sn-glycerol-3-phosphate acyltransferase that interacts either with a long-chain acyl-CoA or with an acyl-[acp]. The 1-acyl-sn-glycerol 3-phosphate is transformed into a 1,2-diacyl-sn-glycerol 3-phosphate (phosphatidic acid) through a 1-acylglycerol-3-phosphate O-acyltransferase. This compound is then converted into a CPD-diacylglycerol through a CTP phosphatidate cytididyltransferase. CPD-diacylglycerol can be transformed either into an L-1-phosphatidylserine or an L-1-phosphatidylglycerol-phosphate through a phosphatidylserine synthase or a phosphatidylglycerophosphate synthase, respectively. The L-1-phosphatidylserine transforms into L-1-phosphatidylethanolamine through a phosphatidylserine decarboxylase. On the other hand, L-1-phosphatidylglycerol-phosphate gets transformed into an L-1-phosphatidyl-glycerol through a phosphatidylglycerophosphatase. These 2 products combine to produce a cardiolipin and an ethanolamine. The L-1 phosphatidyl-glycerol can also interact with cardiolipin synthase resulting in a glycerol and a cardiolipin.

Proteins:
Glycerol-3-phosphate acyltransferase (plsB, B1LPK6); Phosphoglucosamine mutase; 1-acyl-sn-glycerol-3-phosphate acyltransferase; Phosphatidate cytidylyltransferase; Cardiolipin synthase C; CDP-diacylglycerol--glycerol-3-phosphate 3-phosphatidyltransferase; Phosphatidylglycerophosphatase A; Cardiolipin synthase B; Cardiolipin synthase A; Pyruvate dehydrogenase

Genes in the diagram:
glmM, plsC, cdsA2, clsC, cysP, pgsA, EcSMS35_0868, pgpA, clsB, clsA

Metabolites:
acyl-[acp] ; a holo-[acyl-carrier protein]; Carbon dioxide; CDP-DG(14:0/18:1(9Z)); CDP-DG(19:0cycw7/14:0); CL(14:0/18:1(9Z)/19:0cycw7/14:0); Coenzyme A; Cytidine monophosphate; Cytidine triphosphate; Dihydroxyacetone phosphate; diphosphate; Ethanolamine; Glycerol; Glycerol 3-phosphate; Hydrogen Ion; L-Serine; LysoPA(14:0/0:0); NADP; NADPH; Oleoyl-CoA; PA(14:0/18:1(9Z)); PE(14:0/18:1(9Z)); PG(14:0/18:1(9Z)); PG(19:0cycw7/14:0); PGP(19:0cycw7/14:0); Phosphate; Protein; PS(14:0/18:1(9Z)); Pyrophosphate; Tetradecanoyl-CoA ; Water

Reactions among these elements:
1. acyl-[acp]  + Glycerol 3-phosphate => a holo-[acyl-carrier protein] + LysoPA(14:0/0:0); catalysed by glycerol-3-phosphate acyltransferase
2. LysoPA(14:0/0:0) + Oleoyl-CoA => Coenzyme A + PA(14:0/18:1(9Z)); catalysed by 1-Acyl-sn-glycerol-3-phosphate acyltransferase
3. PA(14:0/18:1(9Z)) + Hydrogen Ion + Cytidine triphosphate => Pyrophosphate + CDP-DG(14:0/18:1(9Z)); catalysed by Phosphatidate cytidylyltransferase
4. PG(19:0cycw7/14:0) + PE(14:0/18:1(9Z)) => Ethanolamine + CL(14:0/18:1(9Z)/19:0cycw7/14:0); catalysed by cardiolipin synthase c
5. Tetradecanoyl-CoA  + Glycerol 3-phosphate => Coenzyme A + LysoPA(14:0/0:0); catalysed by Glycerol-3-phosphate acyltransferase, glycerol-3-phosphate acyltransferase

References:
PMID 18708504